Organism: Homo sapiens
Category: Metabolite Pathway / Metabolic

## Summary
A triglyceride (TG, triacylglycerol, TAG, or triacylglyceride) is an ester derived from glycerol and three fatty acids. Triglycerides are the main constituents of body fat in humans and other animals, as well as vegetable fat. They are also present in the blood to enable the bidirectional transference of adipose fat and blood glucose from the liver, and are a major component of human skin oils. (Wikipedia) De novo biosynthesis of triglycerides is also known as the phosphatidic acid pathway, and it is mainly associated with the liver and adipose tissue. All membrane-localized enzymes are coloured dark green in the image. First, dihydroxyacetone phosphate (or glycerone phosphate) from glycolysis is used by the cytosolic enzyme glycerol-3-phosphate dehydrogenase [NAD(+)] to synthesize sn-glycerol 3-phosphate. Second, the mitochondrial outer membrane enzyme glycerol-3-phosphate acyltransferase esterifies an acyl-group to the sn-1 position of sn-glycerol 3-phosphate to form 1-acyl-sn-glycerol 3-phosphate (lysophosphatidic acid or LPA). The next three steps are localized to the endoplasmic reticulum membrane. The enzyme 1-acyl-sn-glycerol-3-phosphate acyltransferase converts LPA into phosphatidic acid (1,2-diacyl-sn-glycerol 3-phosphate) by esterifying an acyl-group to the sn-2 position of the glycerol backbone. Next, magnesium-dependent phosphatidate phosphatase catalyzes the conversion of phosphatidic acid into diacylglycerol. Last, the enzyme diacylglycerol O-acyltransferase synthesizes triacylglycerol from diacylglycerol and a fatty acyl-CoA.

## Steps
1. NADH + Dihydroxyacetone phosphate + Hydrogen Ion => NAD + Glycerol 3-phosphate; enzyme: Glycerol-3-phosphate dehydrogenase [NAD(+)], cytoplasmic (GPD1)
2. Isodocosanoyl-CoA + Glycerol 3-phosphate => Coenzyme A + LPA(i-22:0/0:0); enzyme: Glycerol-3-phosphate acyltransferase 1, mitochondrial (GPAM)
3. Isotetracosanoyl-CoA + LPA(i-22:0/0:0) => Coenzyme A + PA(i-22:0/i-24:0); enzyme: 1-acyl-sn-glycerol-3-phosphate acyltransferase alpha (AGPAT1)
4. Water + PA(i-22:0/i-24:0) => DG(i-22:0/i-24:0/0:0) + Phosphate; enzyme: Phosphatidate phosphatase LPIN1 (LPIN1)
5. DG(i-22:0/i-24:0/0:0) + Isooctadecanoyl-CoA => Coenzyme A + TG(i-22:0/i-24:0/i-18:0); enzyme: Diacylglycerol O-acyltransferase 1 (DGAT1)

## Linked pathways
Glycolysis via Dihydroxyacetone phosphate

## Proteins
Glycerol-3-phosphate acyltransferase 1, mitochondrial (GPAM, Q9HCL2); Glycerol-3-phosphate dehydrogenase [NAD(+)], cytoplasmic (GPD1, P21695); 1-acyl-sn-glycerol-3-phosphate acyltransferase alpha (AGPAT1, Q99943); Diacylglycerol O-acyltransferase 1 (DGAT1, O75907); Phosphatidate phosphatase LPIN1 (LPIN1, Q14693)

## Metabolites
Coenzyme A; DG(i-22:0/i-24:0/0:0); Dihydroxyacetone phosphate; Glycerol 3-phosphate; Hydrogen Ion; Isodocosanoyl-CoA; Isooctadecanoyl-CoA; Isotetracosanoyl-CoA; LPA(i-22:0/0:0); NAD; NADH; PA(i-22:0/i-24:0); Phosphate; TG(i-22:0/i-24:0/i-18:0); Water

## References
PMID 18238778, PMID 21873652, PMID 16214399, PMID 8944226, PMID 24549054, PMID 7772607, PMID 14702039, PMID 17974005

Pathway: De Novo Triacylglycerol Biosynthesis TG(i-22:0/i-24:0/i-18:0) (SMP0042445, PW043349)